# Metabolic pathways - Pseudoalteromonas tetraodonis (part 8 of 8)
KEGG pathway ptd01100
Organism: Pseudoalteromonas tetraodonis (Prokaryotes > Bacteria > other Gammaproteobacteria > Pseudoalteromonas)
Derived from the reference map by orthology, which does not show that the pathway is active here.

## Further reactions
* R-S-Glutathione <=> R-S-Cysteinylglycine. R-S-Glutathione + H2O <=> R-S-Cysteinylglycine + L-Glutamate (R03916, EC 2.3.2.2). Catalysed by gamma-glutamyltranspeptidase / glutathione hydrolase: ggt.
* R-S-Cysteinylglycine <=> S-Substituted L-cysteine. R-S-Cysteinylglycine + H2O <=> S-Substituted L-cysteine + Glycine (R04951, EC 3.4.11.1, 3.4.11.2, 3.4.11.23). Catalysed by leucyl aminopeptidase: pepA; aminopeptidase N: pepN; PepB aminopeptidase: pepB.
* Glutathione disulfide <=> Glutathione. 2 Glutathione + NADP+ <=> Glutathione disulfide + NADPH + H+ (R00115, EC 1.8.1.7). Catalysed by glutathione reductase (NADPH): gor (PTET_a0445).
* Glutathione disulfide <=> Glutathione. Hydrogen peroxide + 2 Glutathione <=> Glutathione disulfide + 2 H2O (R00274, EC 1.11.1.9). Catalysed by glutathione peroxidase: PTET_a0065, PTET_a0574, PTET_a2023.
* Glutathione disulfide <=> Glutathione. 2 Glutathione + ROOH <=> Glutathione disulfide + H2O + ROH (R12578, EC 1.11.1.27). Catalysed by glutathione-dependent peroxiredoxin: PTET_a2606; glutaredoxin/glutathione-dependent peroxiredoxin: PTET_a3069.
* L-Fucose <=> L-Fucono-1,5-lactone. L-Fucose + NAD+ <=> L-Fucono-1,5-lactone + NADH + H+ (R08926, EC 1.1.1.122). Catalysed by D-threo-aldose 1-dehydrogenase: PTET_a0451.
* Nitroalkane <=> Nitrite. Ethylnitronate + Oxygen + Reduced FMN <=> Acetaldehyde + Nitrite + FMN + H2O (R00025, EC 1.13.12.16). Catalysed by nitronate monooxygenase: npd (PTET_a0721).
* 4-Hydroxy-2-oxoglutarate <=> Glyoxylate. 4-Hydroxy-2-oxoglutarate <=> Pyruvate + Glyoxylate (R00470, EC 4.1.3.42). Catalysed by 2-dehydro-3-deoxyphosphogluconate aldolase / (4S)-4-hydroxy-2-oxoglutarate aldolase: eda.
* L-Asparagine <=> L-Aspartate. ATP + L-Aspartate + Ammonia <=> AMP + Diphosphate + L-Asparagine (R00483, EC 6.3.1.1). Catalysed by aspartate--ammonia ligase: asnA (PTET_a0815).
* L-Asparagine <=> L-Aspartate. L-Asparagine + H2O <=> L-Aspartate + Ammonia (R00485, EC 3.5.1.1). Catalysed by L-asparaginase: ansA (PTET_a1673); L-asparaginase / beta-aspartyl-peptidase: iaaA (PTET_a2155).
* L-Asparagine <=> L-Aspartate. ATP + L-Aspartate + L-Glutamine + H2O <=> AMP + Diphosphate + L-Asparagine + L-Glutamate (R00578, EC 6.3.5.4). Catalysed by asparagine synthase (glutamine-hydrolysing): asnB (PTET_a1720).
* ITP <=> IDP. ITP + H2O <=> IDP + Orthophosphate (R00719, EC 3.6.1.73). Catalysed by inosine/xanthosine triphosphatase: PTET_a0563.
* ITP <=> IMP. ITP + H2O <=> IMP + Diphosphate (R00720, EC 3.6.1.66). Catalysed by XTP/dITP diphosphohydrolase: rdgB; nucleoside triphosphate diphosphatase: mazG.
* ITP <=> IDP. ATP + IDP <=> ADP + ITP (R00722, EC 2.7.4.6). Catalysed by nucleoside-diphosphate kinase: ndk.
* Ethanol <=> Acetaldehyde. Ethanol + NADP+ <=> Acetaldehyde + NADPH + H+ (R00746, EC 1.1.1.2). Catalysed by alcohol dehydrogenase (NADP+): yahK (PTET_a1051).
* Ethanol <=> Acetaldehyde. Ethanol + NAD+ <=> Acetaldehyde + NADH + H+ (R00754, EC 1.1.1.1). Catalysed by S-(hydroxymethyl)glutathione dehydrogenase / alcohol dehydrogenase: frmA; alcohol dehydrogenase, propanol-preferring: adhP.
* ADP-ribose <=> D-Ribose 5-phosphate. ADP-ribose + H2O <=> AMP + D-Ribose 5-phosphate (R01054, EC 3.6.1.13, 3.6.1.-). Catalysed by ADP-ribose diphosphatase: nudF (PTET_a2936); ADP compounds hydrolase: nudE (PTET_a0142).
* O-Acetyl-L-homoserine <=> L-Homocysteine. O-Acetyl-L-homoserine + Hydrogen sulfide <=> L-Homocysteine + Acetate (R01287, EC 2.5.1.49). Catalysed by O-acetylhomoserine (thiol)-lyase: metY.
* 2-Oxosuccinamate <=> Oxaloacetate. 2-Oxosuccinamate + H2O <=> Oxaloacetate + Ammonia (R00348, EC 3.5.1.3). Catalysed by omega-amidase: mtnU.
* Cob(I)alamin <=> Cobamide coenzyme. ATP + Cob(I)alamin <=> Triphosphate + Cobamide coenzyme (R01492, EC 2.5.1.17). Catalysed by cob(I)alamin adenosyltransferase: cobO.
* Deoxycytidine <=> dCMP. dCMP + H2O <=> Deoxycytidine + Orthophosphate (R01664, EC 3.1.3.5). Catalysed by 5'/3'-nucleotidase: surE; 5'-nucleotidase / UDP-sugar diphosphatase: ushA.
* Pyridoxal <=> Pyridoxamine. Pyridoxamine + H2O + Oxygen <=> Pyridoxal + Ammonia + Hydrogen peroxide (R01710, EC 1.4.3.5). Catalysed by pyridoxamine 5'-phosphate oxidase: pdxH.
* Pyridoxal <=> Pyridoxine. Pyridoxine + Oxygen <=> Pyridoxal + Hydrogen peroxide (R01711, EC 1.4.3.5). Catalysed by pyridoxamine 5'-phosphate oxidase: pdxH.
* (R)-S-Lactoylglutathione <=> (R)-Lactate. (R)-S-Lactoylglutathione + H2O <=> Glutathione + (R)-Lactate (R01736, EC 3.1.2.6). Catalysed by hydroxyacylglutathione hydrolase: gloB (PTET_a1237), gloB (PTET_a1664), PTET_a3204.
* O-Acetyl-L-homoserine <=> L-Homoserine. Acetyl-CoA + L-Homoserine <=> CoA + O-Acetyl-L-homoserine (R01776, EC 2.3.1.31). Catalysed by homoserine O-acetyltransferase/O-succinyltransferase: metX; homoserine O-succinyltransferase/O-acetyltransferase: metA.
* D-Glucosamine <=> D-Glucosamine 6-phosphate. ATP + D-Glucosamine <=> ADP + D-Glucosamine 6-phosphate (R01961, EC 2.7.1.8). Catalysed by glucosamine kinase: PTET_b0172.
* O-Acetyl-L-homoserine <=> L-Homocysteine. O-Acetyl-L-homoserine + Thiosulfate + Thioredoxin + H+ <=> L-Homocysteine + Sulfite + Thioredoxin disulfide + Acetate (R02026). Catalysed by cystathionine gamma-synthase: metB; O-acetylhomoserine (thiol)-lyase: metY.
* N-Methylhistamine <=> Methylimidazole acetaldehyde. N-Methylhistamine + H2O + Oxygen <=> Methylimidazole acetaldehyde + Ammonia + Hydrogen peroxide (R04674, EC 1.4.3.4). Catalysed by monoamine oxidase: PTET_a1979.
* Arachidonate <=> Phosphatidylcholine. Phosphatidylcholine + H2O <=> 1-Acyl-sn-glycero-3-phosphocholine + Arachidonate (R01317, EC 3.1.1.4). Catalysed by phospholipase A1/A2: pldA.
* Nicotinamide-beta-riboside <=> Nicotinamide. Nicotinamide-beta-riboside + Orthophosphate <=> Nicotinamide + alpha-D-Ribose 1-phosphate (R02294, EC 2.4.2.1). Catalysed by purine-nucleoside phosphorylase: deoD.
* Nicotinamide-beta-riboside <=> Nicotinamide D-ribonucleotide. Nicotinamide D-ribonucleotide + H2O <=> Nicotinamide-beta-riboside + Orthophosphate (R02323, EC 3.1.3.5). Catalysed by 5'/3'-nucleotidase: surE; 5'-nucleotidase / UDP-sugar diphosphatase: ushA.
* Nicotinamide D-ribonucleotide <=> NAD+. NAD+ + H2O <=> AMP + Nicotinamide D-ribonucleotide (R00103, EC 3.6.1.22, 3.6.1.9). Catalysed by NAD+ diphosphatase: nudC; nucleoside triphosphate diphosphatase: mazG.
* Nicotinamide D-ribonucleotide <=> NAD+. ATP + Nicotinamide D-ribonucleotide <=> Diphosphate + NAD+ (R00137, EC 2.7.7.18). Catalysed by nicotinate-nucleotide adenylyltransferase: nadD.
* Nicotinamide D-ribonucleotide <=> Nicotinate D-ribonucleotide. Nicotinamide D-ribonucleotide + H2O <=> Nicotinate D-ribonucleotide + Ammonia (R02322, EC 3.5.1.42). Catalysed by nicotinamide-nucleotide amidase: pncC (PTET_a2676).
* Deoxycytidine <=> Deoxyuridine. Deoxycytidine + H2O <=> Deoxyuridine + Ammonia (R02485, EC 3.5.4.5). Catalysed by cytidine deaminase: cdd.
* Deoxyuridine <=> dUMP. ATP + Deoxyuridine <=> ADP + dUMP (R02099, EC 2.7.1.21). Catalysed by thymidine kinase: tdk.
* Deoxyuridine <=> dUMP. dUMP + H2O <=> Deoxyuridine + Orthophosphate (R02102, EC 3.1.3.5). Catalysed by 5'/3'-nucleotidase: surE; 5'-nucleotidase / UDP-sugar diphosphatase: ushA.
* Deoxyuridine <=> Uracil. Deoxyuridine + Orthophosphate <=> Uracil + 2-Deoxy-D-ribose 1-phosphate (R02484, EC 2.4.2.3, 2.4.2.1). Catalysed by uridine phosphorylase: udp; purine-nucleoside phosphorylase: deoD.
* (R)-Lactaldehyde <=> Methylglyoxal. (R)-Lactaldehyde + NAD+ <=> Methylglyoxal + NADH + H+ (R02527, EC 1.1.1.79). Catalysed by glyoxylate/hydroxypyruvate reductase: ghrA.
* (R)-S-Lactoylglutathione <=> Methylglyoxal. (R)-S-Lactoylglutathione <=> Glutathione + Methylglyoxal (R02530, EC 4.4.1.5). Catalysed by lactoylglutathione lyase: gloA (PTET_a1825), gloA (PTET_a2219).
* beta-D-Fructose 6-phosphate <=> alpha-D-Glucose 6-phosphate. alpha-D-Glucose 6-phosphate <=> beta-D-Fructose 6-phosphate (R02740, EC 5.3.1.9). Catalysed by glucose-6-phosphate isomerase: pgi.
* 2-Deoxy-D-ribose 1-phosphate <=> 2-Deoxy-D-ribose 5-phosphate (R02749, EC 5.4.2.7). Catalysed by phosphopentomutase: deoB.
* 2-Deoxy-D-ribose 5-phosphate <=> D-Glyceraldehyde 3-phosphate. 2-Deoxy-D-ribose 5-phosphate <=> D-Glyceraldehyde 3-phosphate + Acetaldehyde (R01066, EC 4.1.2.4). Catalysed by deoxyribose-phosphate aldolase: deoC (PTET_a0237).
* 3-Oxoacyl-[acyl-carrier protein] <=> (3R)-3-Hydroxyacyl-[acyl-carrier protein]. (3R)-3-Hydroxyacyl-[acyl-carrier protein] + NADP+ <=> 3-Oxoacyl-[acyl-carrier protein] + NADPH + H+ (R02767, EC 1.1.1.100). Catalysed by 3-oxoacyl-[acyl-carrier protein] reductase: fabG.
* (3R)-3-Hydroxyacyl-[acyl-carrier protein] <=> trans-2,3-Dehydroacyl-[acyl-carrier protein]. (3R)-3-Hydroxyacyl-[acyl-carrier protein] <=> trans-2,3-Dehydroacyl-[acyl-carrier protein] + H2O (R10208, EC 4.2.1.59). Catalysed by 3-hydroxyacyl-[acyl-carrier protein] dehydratase / trans-2-decenoyl-[acyl-carrier protein] isomerase: fabA; 3-hydroxyacyl-[acyl-carrier-protein] dehydratase: fabZ.
* UDP-N-acetylmuramoyl-L-alanine <=> UDP-N-acetylmuramoyl-L-alanyl-D-glutamate. ATP + UDP-N-acetylmuramoyl-L-alanine + D-Glutamate <=> ADP + Orthophosphate + UDP-N-acetylmuramoyl-L-alanyl-D-glutamate (R02783, EC 6.3.2.9). Catalysed by UDP-N-acetylmuramoylalanine--D-glutamate ligase: murD (PTET_a0551).
* UDP-N-acetylmuramoyl-L-alanyl-gamma-D-glutamyl-L-lysine <=> UDPMurNAc(oyl-L-Ala-D-gamma-Glu-L-Lys-D-Ala-D-Ala). ATP + UDP-N-acetylmuramoyl-L-alanyl-gamma-D-glutamyl-L-lysine + D-Alanyl-D-alanine <=> ADP + Orthophosphate + UDPMurNAc(oyl-L-Ala-D-gamma-Glu-L-Lys-D-Ala-D-Ala) (R04573, EC 6.3.2.10). Catalysed by UDP-N-acetylmuramoyl-tripeptide--D-alanyl-D-alanine ligase: murF.
* UDPMurNAc(oyl-L-Ala-D-gamma-Glu-L-Lys-D-Ala-D-Ala) <=> MurAc(oyl-L-Ala-D-gamma-Glu-L-Lys-D-Ala-D-Ala)-diphospho-undecaprenol. UDPMurNAc(oyl-L-Ala-D-gamma-Glu-L-Lys-D-Ala-D-Ala) + di-trans,poly-cis-Undecaprenyl phosphate <=> UMP + MurAc(oyl-L-Ala-D-gamma-Glu-L-Lys-D-Ala-D-Ala)-diphospho-undecaprenol (R05629, EC 2.7.8.13). Catalysed by phospho-N-acetylmuramoyl-pentapeptide-transferase: mraY.
* MurAc(oyl-L-Ala-D-gamma-Glu-L-Lys-D-Ala-D-Ala)-diphospho-undecaprenol <=> Undecaprenyl-diphospho-N-acetylmuramoyl-(N-acetylglucosamine)-L-alanyl-gamma-D-glutamyl-L-lysyl-D-alanyl-D-alanine. MurAc(oyl-L-Ala-D-gamma-Glu-L-Lys-D-Ala-D-Ala)-diphospho-undecaprenol + UDP-N-acetyl-alpha-D-glucosamine <=> Undecaprenyl-diphospho-N-acetylmuramoyl-(N-acetylglucosamine)-L-alanyl-gamma-D-glutamyl-L-lysyl-D-alanyl-D-alanine + UDP (R05662, EC 2.4.1.227). Catalysed by UDP-N-acetylglucosamine--N-acetylmuramyl-(pentapeptide) pyrophosphoryl-undecaprenol N-acetylglucosamine transferase: murG.
* XTP <=> Xanthosine 5'-phosphate. XTP + H2O <=> Xanthosine 5'-phosphate + Diphosphate (R02720, EC 3.6.1.66). Catalysed by XTP/dITP diphosphohydrolase: rdgB.
* 5-Hydroxyindoleacetaldehyde <=> Serotonin. Serotonin + H2O + Oxygen <=> 5-Hydroxyindoleacetaldehyde + Ammonia + Hydrogen peroxide (R02908, EC 1.4.3.4). Catalysed by monoamine oxidase: PTET_a1979.
* Pantetheine <=> Pantetheine 4'-phosphate. ATP + Pantetheine <=> ADP + Pantetheine 4'-phosphate (R02971, EC 2.7.1.33). Catalysed by type III pantothenate kinase: coaX.
* Leukotriene B4 <=> Leukotriene A4. Leukotriene A4 + H2O <=> Leukotriene B4 (R03057, EC 3.3.2.6). Catalysed by leukotriene-A4 hydrolase: PTET_a3400.
* UDP-N-acetylmuramoyl-L-alanine <=> UDP-N-acetylmuramate. ATP + UDP-N-acetylmuramate + L-Alanine <=> ADP + Orthophosphate + UDP-N-acetylmuramoyl-L-alanine (R03193, EC 6.3.2.8). Catalysed by UDP-N-acetylmuramate--alanine ligase: murC (PTET_a0554).
* O-Acetyl-L-homoserine <=> L-Cystathionine. O-Acetyl-L-homoserine + L-Cysteine <=> L-Cystathionine + Acetate (R03217, EC 2.5.1.48). Catalysed by cystathionine gamma-synthase: metB.
* 3'-AMP <=> Adenosine. 3'-AMP + H2O <=> Adenosine + Orthophosphate (R01562, EC 3.1.3.6). Catalysed by 5'/3'-nucleotidase: surE.
* 3'-UMP <=> Uridine. 3'-UMP + H2O <=> Uridine + Orthophosphate (R01877, EC 3.1.3.6). Catalysed by 5'/3'-nucleotidase: surE.
* Cyanate <=> Carbamate. Cyanate + H+ + HCO3- <=> CO2 + Carbamate (R03546, EC 4.2.1.104). Catalysed by cyanate lyase: cynS (PTET_a3492).
* Carbamate <=> Carbamoyl phosphate. ATP + Carbamate <=> ADP + Carbamoyl phosphate (R01395, EC 6.3.5.5). Catalysed by carbamoyl-phosphate synthase large subunit: carB; carbamoyl-phosphate synthase small subunit: carA.
* L-Selenocysteine <=> L-Alanine + Hydrogen selenide. L-Selenocysteine + Reduced acceptor <=> Hydrogen selenide + L-Alanine + Acceptor (R03599, EC 4.4.1.16). Catalysed by cysteine desulfurase / selenocysteine lyase: sufS (PTET_a1877).
* Linoleate <=> Phosphatidylcholine. Phosphatidylcholine + H2O <=> 1-Acyl-sn-glycero-3-phosphocholine + Linoleate (R07064, EC 3.1.1.4). Catalysed by phospholipase A1/A2: pldA.
* Glutaminyl-tRNA <=> L-Glutamine. ATP + L-Glutamine + tRNA(Gln) <=> AMP + Diphosphate + Glutaminyl-tRNA (R03652, EC 6.1.1.18). Catalysed by glutaminyl-tRNA synthetase: glnS (PTET_a1865).
* Aminoacetone <=> Methylglyoxal. Aminoacetone + H2O + Oxygen <=> Methylglyoxal + Ammonia + Hydrogen peroxide (R02529, EC 1.4.3.4). Catalysed by monoamine oxidase: PTET_a1979.
* Phylloquinone <=> Phylloquinol. Phylloquinone + NADH + H+ <=> Phylloquinol + NAD+ (R03816, EC 1.6.5.2). Catalysed by NAD(P)H dehydrogenase (quinone): PTET_a1319, wrbA.
* 3'-CMP <=> Cytidine. 3'-CMP + H2O <=> Cytidine + Orthophosphate (R02370, EC 3.1.3.6). Catalysed by 5'/3'-nucleotidase: surE.
* 3-Hydroxyisovaleryl-CoA <=> 3-Methylcrotonyl-CoA. 3-Hydroxyisovaleryl-CoA <=> 3-Methylcrotonyl-CoA + H2O (R04137, EC 4.2.1.17). Catalysed by 3-hydroxyacyl-CoA dehydrogenase / enoyl-CoA hydratase / 3-hydroxybutyryl-CoA epimerase: fadJ; 3-hydroxyacyl-CoA dehydrogenase / enoyl-CoA hydratase / 3-hydroxybutyryl-CoA epimerase / enoyl-CoA isomerase: fadB.
* Globoside <=> alpha-D-Galactosyl-(1->4)-beta-D-galactosyl-(1->4)-beta-D-glucosyl-(1<->1)-ceramide. alpha-D-Galactosyl-(1->4)-beta-D-galactosyl-(1->4)-beta-D-glucosyl-(1<->1)-ceramide + N-Acetyl-D-galactosamine <=> Globoside + H2O (R04184, EC 3.2.1.52). Catalysed by hexosaminidase: PTET_b0171.
* (2S,3S)-3-Hydroxy-2-methylbutanoyl-CoA <=> 2-Methylacetoacetyl-CoA. (2S,3S)-3-Hydroxy-2-methylbutanoyl-CoA + NAD+ <=> 2-Methylacetoacetyl-CoA + NADH + H+ (R04203, EC 1.1.1.35). Catalysed by 3-hydroxyacyl-CoA dehydrogenase / enoyl-CoA hydratase / 3-hydroxybutyryl-CoA epimerase: fadJ; 3-hydroxyacyl-CoA dehydrogenase / enoyl-CoA hydratase / 3-hydroxybutyryl-CoA epimerase / enoyl-CoA isomerase: fadB.
* (2S,3S)-3-Hydroxy-2-methylbutanoyl-CoA <=> 2-Methylbut-2-enoyl-CoA. (2S,3S)-3-Hydroxy-2-methylbutanoyl-CoA <=> 2-Methylbut-2-enoyl-CoA + H2O (R04204, EC 4.2.1.17). Catalysed by 3-hydroxyacyl-CoA dehydrogenase / enoyl-CoA hydratase / 3-hydroxybutyryl-CoA epimerase: fadJ; 3-hydroxyacyl-CoA dehydrogenase / enoyl-CoA hydratase / 3-hydroxybutyryl-CoA epimerase / enoyl-CoA isomerase: fadB.
* N-Acetyl-D-galactosaminyl-(N-acetylneuraminyl)-D-galactosyl-D-glucosylceramide <=> GM3. N-Acetyl-D-galactosaminyl-(N-acetylneuraminyl)-D-galactosyl-D-glucosylceramide + H2O <=> GM3 + N-Acetyl-D-galactosamine (R04586, EC 3.2.1.52). Catalysed by hexosaminidase: PTET_b0171.
* 5-Hydroxykynurenamine <=> 4,6-Dihydroxyquinoline. 5-Hydroxykynurenamine + H2O + Oxygen <=> 4,6-Dihydroxyquinoline + Ammonia + Hydrogen peroxide + H2O (R04908, EC 1.4.3.4). Catalysed by monoamine oxidase: PTET_a1979.
* L-Selenocysteine <=> L-Selenocystathionine. O-Phosphorylhomoserine + L-Selenocysteine <=> L-Selenocystathionine + Orthophosphate (R04944, EC 2.5.1.48). Catalysed by cystathionine gamma-synthase: metB.
* L-Selenocystathionine <=> Selenohomocysteine. L-Selenocystathionine + H2O <=> Selenohomocysteine + Ammonia + Pyruvate (R04941, EC 4.4.1.13). Catalysed by cysteine-S-conjugate beta-lyase: metC.
* Selenohomocysteine <=> L-Selenomethionine. Selenohomocysteine + 5-Methyltetrahydropteroyltri-L-glutamate <=> L-Selenomethionine + Tetrahydropteroyltri-L-glutamate (R09365, EC 2.1.1.13, 2.1.1.14). Catalysed by 5-methyltetrahydrofolate--homocysteine methyltransferase: PTET_a0987, metH; 5-methyltetrahydropteroyltriglutamate--homocysteine methyltransferase: metE.
* L-Selenomethionine <=> Methaneselenol. L-Selenomethionine + H2O <=> Methaneselenol + Ammonia + 2-Oxobutanoate (R04770, EC 4.4.1.11). Catalysed by methionine-gamma-lyase: PTET_a2388.
* L-Selenomethionine <=> Selenomethionyl-tRNA(Met). ATP + L-Selenomethionine + tRNA(Met) <=> AMP + Diphosphate + Selenomethionyl-tRNA(Met) (R04773, EC 6.1.1.10). Catalysed by methionyl-tRNA synthetase: metG (PTET_a1927).
* L-Selenocysteine <=> L-Selenocystathionine. O-Succinyl-L-homoserine + L-Selenocysteine <=> L-Selenocystathionine + Succinate (R04946, EC 2.5.1.48). Catalysed by cystathionine gamma-synthase: metB.
* GA2 <=> Lactosylceramide. GA2 + H2O <=> Lactosylceramide + N-Acetyl-D-galactosamine (R03492, EC 3.2.1.52). Catalysed by hexosaminidase: PTET_b0171.
* Guanosine 3'-phosphate <=> Guanosine. Guanosine 3'-phosphate + H2O <=> Guanosine + Orthophosphate (R02148, EC 3.1.3.6). Catalysed by 5'/3'-nucleotidase: surE.
* trans-3-Chloroallyl aldehyde <=> trans-3-Chloro-2-propene-1-ol. trans-3-Chloro-2-propene-1-ol + NAD+ <=> trans-3-Chloroallyl aldehyde + NADH + H+ (R05233, EC 1.1.1.1). Catalysed by S-(hydroxymethyl)glutathione dehydrogenase / alcohol dehydrogenase: frmA; alcohol dehydrogenase, propanol-preferring: adhP.
* trans-3-Chloro-2-propene-1-ol <=> trans-1,3-Dichloropropene. trans-1,3-Dichloropropene + H2O <=> trans-3-Chloro-2-propene-1-ol + Hydrochloric acid (R05367, EC 3.8.1.5). Catalysed by haloalkane dehalogenase: dhaA (PTET_b0384).
* cis-3-Chloroallyl aldehyde <=> cis-3-Chloro-2-propene-1-ol. cis-3-Chloro-2-propene-1-ol + NAD+ <=> cis-3-Chloroallyl aldehyde + NADH + H+ (R05234, EC 1.1.1.1). Catalysed by S-(hydroxymethyl)glutathione dehydrogenase / alcohol dehydrogenase: frmA; alcohol dehydrogenase, propanol-preferring: adhP.
* cis-3-Chloro-2-propene-1-ol <=> cis-1,3-Dichloropropene. cis-1,3-Dichloropropene + H2O <=> cis-3-Chloro-2-propene-1-ol + Hydrochloric acid (R05368, EC 3.8.1.5). Catalysed by haloalkane dehalogenase: dhaA.
* 2-Chloroethanol <=> 1,2-Dichloroethane. 1,2-Dichloroethane + H2O <=> 2-Chloroethanol + Hydrochloric acid (R05284, EC 3.8.1.5). Catalysed by haloalkane dehalogenase: dhaA.
* Chloroacetic acid <=> Glycolate. Chloroacetic acid + H2O <=> Glycolate + Hydrochloric acid (R05287, EC 3.8.1.2). Catalysed by 2-haloacid dehalogenase: PTET_b0023.
* cis-2-Chloro-4-carboxymethylenebut-2-en-1,4-olide <=> 2-Chloromaleylacetate. cis-2-Chloro-4-carboxymethylenebut-2-en-1,4-olide + H2O <=> 2-Chloromaleylacetate (R05511, EC 3.1.1.45). Catalysed by carboxymethylenebutenolidase: PTET_a1077, PTET_a2044.
* Reduced riboflavin <=> Riboflavin. Reduced riboflavin + NADP+ <=> Riboflavin + NADPH + H+ (R05707, EC 1.5.1.41). Catalysed by NAD(P)H-flavin reductase: fre.
* L-Allothreonine <=> Glycine. L-Allothreonine <=> Glycine + Acetaldehyde (R06171, EC 4.1.2.48). Catalysed by threonine aldolase: ltaE.
* 1-(1-Alkenyl)-sn-glycero-3-phosphoethanolamine <=> O-1-Alk-1-enyl-2-acyl-sn-glycero-3-phosphoethanolamine. O-1-Alk-1-enyl-2-acyl-sn-glycero-3-phosphoethanolamine + H2O <=> 1-(1-Alkenyl)-sn-glycero-3-phosphoethanolamine + Carboxylate (R07379, EC 3.1.1.4). Catalysed by phospholipase A1/A2: pldA.
* 4-Fluoromuconolactone <=> 2-Maleylacetate. 4-Fluoromuconolactone + H2O <=> 2-Maleylacetate + Hydrofluoric acid (R08121, EC 3.1.1.45). Catalysed by carboxymethylenebutenolidase: PTET_a1077, PTET_a2044.
* Reduced riboflavin <=> Riboflavin. Reduced riboflavin + NAD+ <=> Riboflavin + NADH + H+ (R09750, EC 1.5.1.41). Catalysed by NAD(P)H-flavin reductase: fre.
* scyllo-Inositol <=> 2,4,6/3,5-Pentahydroxycyclohexanone. scyllo-Inositol + NADP+ <=> 2,4,6/3,5-Pentahydroxycyclohexanone + NADPH + H+ (R09954, EC 1.1.1.-). Catalysed by scyllo-inositol 2-dehydrogenase (NADP+): PTET_b0413.
* Linamarin <=> Acetone cyanohydrin. Linamarin + H2O <=> Acetone cyanohydrin + beta-D-Glucose (R10040, EC 3.2.1.21). Catalysed by beta-glucosidase: bglX; beta-glucosidase: bglB.
* (S)-2-Aminobutanoate <=> 2-Oxobutanoate. (S)-2-Aminobutanoate + 2-Oxoglutarate <=> 2-Oxobutanoate + L-Glutamate (R10991, EC 2.6.1.42). Catalysed by branched-chain amino acid aminotransferase: ilvE.
* (S)-2-Aminobutanoate <=> gamma-L-Glutamyl-L-2-aminobutyrate. ATP + L-Glutamate + (S)-2-Aminobutanoate <=> ADP + Orthophosphate + gamma-L-Glutamyl-L-2-aminobutyrate (R10993, EC 6.3.2.2). Catalysed by glutamate---cysteine ligase: gshA.
* gamma-L-Glutamyl-L-2-aminobutyrate <=> Ophthalmate. ATP + gamma-L-Glutamyl-L-2-aminobutyrate + Glycine <=> ADP + Orthophosphate + Ophthalmate (R10994, EC 6.3.2.3). Catalysed by glutathione synthase: gshB.
* H. pylori KDO2-lipid IVA <=> Stearoyl-KDO2-lipid IVA. Octadecanoyl-[acyl-carrier protein] + H. pylori KDO2-lipid IVA <=> Stearoyl-KDO2-lipid IVA + Acyl-carrier protein (R12193, EC 2.3.1.-). Catalysed by Kdo2-lipid IVA lauroyltransferase/acyltransferase: htrB.
* Acyl-[acyl-carrier protein] <=> Acyl phosphate. Acyl-[acyl-carrier protein] + Orthophosphate <=> Acyl phosphate + Acyl-carrier protein (R12240, EC 2.3.1.274). Catalysed by phosphate acyltransferase: plsX (PTET_a1442).
* Daidzin <=> Daidzein. Daidzin + H2O <=> Daidzein + beta-D-Glucose (R13051, EC 3.2.1.21). Catalysed by beta-glucosidase: bglX; beta-glucosidase: bglB.
* Acyl-[acyl-carrier protein] + Malonyl-[acyl-carrier protein] <=> 3-Oxoacyl-[acyl-carrier protein] + CO2 + Acyl-carrier protein (R02768, EC 2.3.1.179, 2.3.1.41). Catalysed by 3-oxoacyl-[acyl-carrier-protein] synthase I: fabB; 3-oxoacyl-[acyl-carrier-protein] synthase II: fabF.
* 1,3,4,6-Tetrachloro-1,4-cyclohexadiene + H2O <=> 2,4,5-Trichloro-2,5-cyclohexadiene-1-ol + Hydrochloric acid (R05369, EC 3.8.1.5). Catalysed by haloalkane dehalogenase: dhaA.
* 2,4,5-Trichloro-2,5-cyclohexadiene-1-ol + H2O <=> 2,5-Dichloro-2,5-cyclohexadiene-1,4-diol + Hydrochloric acid (R05370, EC 3.8.1.5). Catalysed by haloalkane dehalogenase: dhaA.

## Other genes on the map
* ccoN (PTET_a1412): cytochrome c oxidase cbb3-type subunit I [K00404; EC 7.1.1.9]
* ccoO (PTET_a1411): cytochrome c oxidase cbb3-type subunit II [K00405]
* ccoP (PTET_a1409): cytochrome c oxidase cbb3-type subunit III [K00406]
* petA (PTET_a0520): ubiquinol-cytochrome c reductase iron-sulfur subunit [K00411; EC 7.1.1.8]
* petB (PTET_a0521): ubiquinol-cytochrome c reductase cytochrome b subunit [K00412]
* petC (PTET_a0522): ubiquinol-cytochrome c reductase cytochrome c1 subunit [K00413]
* PTET_a2360: hypothetical protein [K00424; EC 7.1.1.7]
* desC (PTET_a3372): stearoyl-CoA desaturase (delta-9 desaturase) [K00507; EC 1.14.19.1]
* atpB (PTET_a3565): F-type H+-transporting ATPase subunit a [K02108]
* atpF (PTET_a3563): F-type H+-transporting ATPase subunit b [K02109]
* atpE (PTET_a3564): F-type H+-transporting ATPase subunit c [K02110]
* atpA (PTET_a3561): F-type H+-transporting ATPase subunit alpha [K02111; EC 7.1.2.2, 7.2.2.1]
* atpD (PTET_a3558): F-type H+-transporting ATPase subunit beta [K02112; EC 7.1.2.2, 7.2.2.1]
* atpH (PTET_a3562): F-type H+-transporting ATPase subunit delta [K02113]
* atpC (PTET_a3557): F-type H+-transporting ATPase subunit epsilon [K02114]
* atpG (PTET_a3560): F-type H+-transporting ATPase subunit gamma [K02115]
* coxA (PTET_a3345): cytochrome c oxidase subunit I [K02274; EC 7.1.1.9]
* coxB (PTET_a3346): cytochrome c oxidase subunit II [K02275; EC 7.1.1.9]
* coxC (PTET_a3343): cytochrome c oxidase subunit III [K02276; EC 7.1.1.9]
* cyoC (PTET_a0969): cytochrome o ubiquinol oxidase subunit III [K02299]
* cyoD (PTET_a0970): cytochrome o ubiquinol oxidase subunit IV [K02300]
* ftsI (PTET_a0544): cell division protein FtsI (penicillin-binding protein 3) [K03587; EC 3.4.16.4]
* ndh (PTET_b0177): NADH dehydrogenase [K03885; EC 1.6.5.9]
* mrcB (PTET_a0939): penicillin-binding protein 1B [K05365; EC 2.4.99.28, 3.4.16.4]
* mrcA (PTET_a0318): penicillin-binding protein 1A [K05366; EC 2.4.99.28, 3.4.16.4]
* mrdA (PTET_a2282): penicillin-binding protein 2 [K05515; EC 3.4.16.4]
* dacC (PTET_a2285): D-alanyl-D-alanine carboxypeptidase (penicillin-binding protein 5/6) [K07258; EC 3.4.16.4]
* PTET_a2876: hypothetical protein [K21469; EC 3.4.16.4]
* PTET_a1992: hypothetical protein [K22769; EC 1.14.19.-]

## Modules complete in this genome
* Valine/isoleucine biosynthesis, pyruvate => valine / 2-oxobutanoate => isoleucine (M00019)
* Serine biosynthesis, glycerate-3P => serine (M00020)
* Cysteine biosynthesis, serine => cysteine (M00021)
* Shikimate pathway, phosphoenolpyruvate + erythrose-4P => chorismate (M00022)
* Tryptophan biosynthesis, chorismate => tryptophan (M00023)
* Riboflavin biosynthesis, plants and bacteria, GTP => riboflavin/FMN/FAD (M00125)
* Tetrahydrofolate biosynthesis, GTP => THF (M00126)
* Histidine biosynthesis, PRPP => histidine (M00026)
* Ornithine biosynthesis, glutamate => ornithine (M00028)
* De novo purine biosynthesis, PRPP + glutamine => IMP (M00048)
* Adenine ribonucleotide biosynthesis, IMP => ADP,ATP (M00049)
* Guanine ribonucleotide biosynthesis, IMP => GDP,GTP (M00050)
* Pyrimidine ribonucleotide biosynthesis, UMP => UDP/UTP,CDP/CTP (M00052)
* Deoxyribonucleotide biosynthesis, ADP/GDP/CDP/UDP => dATP/dGTP/dCTP/dUTP (M00053)
* Leucine degradation, leucine => acetoacetate + acetyl-CoA (M00036)
* beta-Oxidation, acyl-CoA synthesis (M00086)
* Polyamine biosynthesis, arginine => agmatine => putrescine => spermidine (M00133)
* CMP-KDO biosynthesis, ribulose-5P => CMP-KDO (M00063)
* Cytochrome bd ubiquinol oxidase (M00153)
* Histidine degradation, histidine => N-formiminoglutamate => glutamate (M00045)
* Succinate dehydrogenase, prokaryotes (M00149)
* Citrate cycle, first carbon oxidation, oxaloacetate => 2-oxoglutarate (M00010)
* Citrate cycle, second carbon oxidation, 2-oxoglutarate => oxaloacetate (M00011)
* Glyoxylate cycle (M00012)
* Glycolysis, core module involving three-carbon compounds (M00002)
* Gluconeogenesis, oxaloacetate => fructose-6P (M00003)
* Pentose phosphate pathway (Pentose phosphate cycle) (M00004)
* PRPP biosynthesis, ribose-5P => PRPP (M00005)
* Pentose phosphate pathway, oxidative phase, glucose-6P => ribulose-5P (M00006)
* Glycolysis (Embden-Meyerhof pathway), glucose => pyruvate (M00001)
* NAD biosynthesis, aspartate => quinolinate => NAD (M00115)
* Ubiquinone biosynthesis, prokaryotes, chorismate (+ polyprenyl-PP) => ubiquinol (M00117)
* Glutathione biosynthesis, glutamate => glutathione (M00118)
* Pentose phosphate pathway, non-oxidative phase, fructose-6P => ribose-5P (M00007)
* Entner-Doudoroff pathway, glucose-6P => glyceraldehyde-3P + pyruvate (M00008)
* Citrate cycle (TCA cycle, Krebs cycle) (M00009)
* Proline biosynthesis, glutamate => proline (M00015)
* Lysine biosynthesis, succinyl-DAP pathway, aspartate => lysine (M00016)
* Methionine biosynthesis, aspartate => homoserine => methionine (M00017)
* Threonine biosynthesis, aspartate => homoserine => threonine (M00018)
* Coenzyme A biosynthesis, pantothenate => CoA (M00120)
* Heme biosynthesis, plants and bacteria, glutamate => heme (M00121)
* Biotin biosynthesis, pimeloyl-ACP/CoA => biotin (M00123)
* Pyridoxal phosphate biosynthesis, erythrose-4P => pyridoxal-P (M00124)
* Assimilatory sulfate reduction, sulfate => H2S (M00176)
* Cytochrome bc1 complex respiratory unit (M00151)
* Cytochrome c oxidase, prokaryotes (M00155)
* UDP-Glc biosynthesis, Glc => UDP-Glc (M00549)
* Betaine biosynthesis, choline => betaine (M00555)
* Glycine cleavage system (M00621)
* Cytochrome o ubiquinol oxidase (M00417)
* Isoleucine biosynthesis, threonine => 2-oxobutanoate => isoleucine (M00570)
* F-type ATPase, prokaryotes and chloroplasts (M00157)
* Phosphate acetyltransferase-acetate kinase pathway, acetyl-CoA => acetate (M00579)
* Leucine biosynthesis, 2-oxoisovalerate => 2-oxoisocaproate (M00432)
* Fatty acid biosynthesis, initiation (M00082)
* Fatty acid biosynthesis, elongation (M00083)
* CAM (Crassulacean acid metabolism), dark (M00168)
* Pyruvate oxidation, pyruvate => acetyl-CoA (M00307)
* beta-Oxidation (M00087)
* Phosphatidylethanolamine (PE) biosynthesis, PA => PS => PE (M00093)
* Arginine biosynthesis, ornithine => arginine (M00844)
* Siroheme biosynthesis, glutamyl-tRNA => siroheme (M00846)
* Glycogen biosynthesis, glucose-1P => glycogen/starch (M00854)
* Lipoic acid biosynthesis, plants and bacteria, octanoyl-ACP => dihydrolipoyl-E2/H (M00881)
* Proline degradation, proline => glutamate (M00970)
* UDP-GlcNAc biosynthesis, prokaryotes, Fru-6P => UDP-GlcNAc (M00909)
* UDP-MurNAc biosynthesis, Fru-6P => UDP-MurNAc (M00995)
* GDP-L-Fuc biosynthesis, GDP-Man => GDP-L-Fuc (M01016)
* GDP-L-Col biosynthesis, GDP-Man => GDP-L-Col (M01017)
* UDP-ManNAcA biosynthesis, UDP-GlcNAc => UDP-ManNAcA (M01014)
* UDP-MurNAc biosynthesis, anhMurNAc => UDP-MurNAc (M00996)
* Methylcitrate cycle (M00982)

## Related pathways
* Glycolysis / Gluconeogenesis; Citrate cycle (TCA cycle); Pentose phosphate pathway; Pentose and glucuronate interconversions; Fructose and mannose metabolism; Galactose metabolism; Ascorbate and aldarate metabolism; Fatty acid biosynthesis; Fatty acid degradation; Ubiquinone and other terpenoid-quinone biosynthesis; Oxidative phosphorylation; Arginine biosynthesis; Purine metabolism; Pyrimidine metabolism; Alanine, aspartate and glutamate metabolism; Glycine, serine and threonine metabolism; Monobactam biosynthesis; Cysteine and methionine metabolism; Valine, leucine and isoleucine degradation; Valine, leucine and isoleucine biosynthesis; Lysine biosynthesis; Lysine degradation; Arginine and proline metabolism; Carbapenem biosynthesis; Histidine metabolism; Tyrosine metabolism; Phenylalanine metabolism; Chlorocyclohexane and chlorobenzene degradation; Benzoate degradation; Fluorobenzoate degradation; Tryptophan metabolism; Phenylalanine, tyrosine and tryptophan biosynthesis; Novobiocin biosynthesis; beta-Alanine metabolism; Taurine and hypotaurine metabolism; Selenocompound metabolism; Cyanoamino acid metabolism; D-Amino acid metabolism; Glutathione metabolism; Starch and sucrose metabolism; Other glycan degradation; Amino sugar and nucleotide sugar metabolism; Streptomycin biosynthesis; Lipopolysaccharide biosynthesis; Biosynthesis of various nucleotide sugars; Exopolysaccharide biosynthesis; Peptidoglycan biosynthesis; Teichoic acid biosynthesis; Glycerolipid metabolism; Inositol phosphate metabolism; Glycerophospholipid metabolism; Ether lipid metabolism; Arachidonic acid metabolism; alpha-Linolenic acid metabolism; Sphingolipid metabolism; Pyruvate metabolism; Toluene degradation; Chloroalkane and chloroalkene degradation; Naphthalene degradation; Aminobenzoate degradation; Glyoxylate and dicarboxylate metabolism; Nitrotoluene degradation; Propanoate metabolism; Styrene degradation; Butanoate metabolism; C5-Branched dibasic acid metabolism; One carbon pool by folate; Methane metabolism; Carbon fixation by Calvin cycle; Other carbon fixation pathways; Thiamine metabolism; Riboflavin metabolism; Vitamin B6 metabolism; Nicotinate and nicotinamide metabolism; Pantothenate and CoA biosynthesis; Biotin metabolism; Lipoic acid metabolism; Folate biosynthesis; Porphyrin metabolism; Terpenoid backbone biosynthesis; Pinene, camphor and geraniol degradation; Nitrogen metabolism; Sulfur metabolism; Caprolactam degradation; Degradation of flavonoids; Biosynthesis of various siderophores; Steroid degradation; Biosynthesis of various plant secondary metabolites; Biosynthesis of unsaturated fatty acids
